Helicobacter pylori 26695 (SystemsBioinformatics/cbmpy): Transport
Organism: Helicobacter pylori 26695
68 reactions and 29 genes.

- Acrylamide [extracellular space] <-> Acrylamide [cytosol]. AAtr, no gene assigned.
- Acetoacetate [extracellular space] + H+ [extracellular space] <-> Acetoacetate [cytosol] + H+ [cytosol]. Acetoacetate transport via proton symport, no gene assigned.
- Acetaldehyde [extracellular space] <-> Acetaldehyde [cytosol]. Acetaldehyde reversible transport, no gene assigned.
- Acetate [extracellular space] + H+ [extracellular space] <-> Acetate [cytosol] + H+ [cytosol]. Acetate reversible transport via proton symport, no gene assigned.
- Adenine [extracellular space] + H+ [extracellular space] -> Adenine [cytosol] + H+ [cytosol]. Adenine transport in via proton symport, no gene assigned.
- Adenosine [extracellular space] + H+ [extracellular space] -> Adenosine [cytosol] + H+ [cytosol]. Adenosine transport in via proton symport, encoded by HP1180.
- Acetamide [extracellular space] <-> Acetamide [cytosol]. Acetamide transport, extracellular, no gene assigned.
- 2-Oxoglutarate [extracellular space] + H+ [extracellular space] <-> 2-Oxoglutarate [cytosol] + H+ [cytosol]. 2 oxoglutarate reversible transport via symport, encoded by HP1091.
- L-Alanine [extracellular space] + H+ [extracellular space] -> L-Alanine [cytosol] + H+ [cytosol]. L alanine reversible transport via proton symport, encoded by HP0942.
- L-Alanine [extracellular space] + Sodium [extracellular space] -> L-Alanine [cytosol] + Sodium [cytosol]. Alanine-Sodium symporter, encoded by HP0942.
- L-Arginine [extracellular space] + H+ [extracellular space] <-> L-Arginine [cytosol] + H+ [cytosol]. L arganine reversible transport via proton symport, encoded by HP1017.
- L-Asparagine [extracellular space] + ATP [cytosol] + H2O [cytosol] -> ADP [cytosol] + L-Asparagine [cytosol] + H+ [cytosol] + Phosphate [cytosol]. L-asparagine transport via ABC system, no gene assigned.
- L-Asparagine [extracellular space] + H+ [extracellular space] -> L-Asparagine [cytosol] + H+ [cytosol]. L asparagine reversible transport via proton symport, encoded by HP0724.
- L-Aspartate [extracellular space] + H+ [extracellular space] <-> L-Aspartate [cytosol] + H+ [cytosol]. L aspartate reversible transport via proton symport, encoded by HP0724.
- CO2 [extracellular space] <-> CO2 [cytosol]. CO2 transporter via diffusion, no gene assigned.
- ATP [cytosol] + L-Cysteine [extracellular space] + H2O [cytosol] -> ADP [cytosol] + L-Cysteine [cytosol] + H+ [cytosol] + Phosphate [cytosol]. L-cysteine transport via ABC system (EC 3.6.3.21), no gene assigned.
- Cytidine [extracellular space] + H+ [extracellular space] -> Cytidine [cytosol] + H+ [cytosol]. Cytidine transport in via proton symport, encoded by HP1180.
- Deoxyadenosine [extracellular space] + H+ [extracellular space] -> Deoxyadenosine [cytosol] + H+ [cytosol]. Deoxyadenosine transport in via proton symport, encoded by HP1180.
- D-Alanine [extracellular space] + H+ [extracellular space] -> D-Alanine [cytosol] + H+ [cytosol]. D-alanine transport via proton symport, encoded by HP0942.
- Deoxycytidine [extracellular space] + H+ [extracellular space] -> Deoxycytidine [cytosol] + H+ [cytosol]. Deoxycytidine transport in via proton symport, encoded by HP1180.
- H+ [extracellular space] + D-Serine [extracellular space] -> H+ [cytosol] + D-Serine [cytosol]. D-serine transport via proton symport, encoded by HP0942.
- Deoxyuridine [extracellular space] + H+ [extracellular space] -> Deoxyuridine [cytosol] + H+ [cytosol]. Deoxyuridine transport in via proton symport, encoded by HP1180.
- Ethanol [extracellular space] + H+ [extracellular space] <-> Ethanol [cytosol] + H+ [cytosol]. Ethanol reversible transport via proton symport, no gene assigned.
- ATP [cytosol] + Fe2+ [extracellular space] + H2O [cytosol] -> ADP [cytosol] + Fe2+ [cytosol] + H+ [cytosol] + Phosphate [cytosol]. Iron (II) transport via ABC system, encoded by HP0687.
- ATP [cytosol] + 2 Citrate [extracellular space] + Fe3+ [extracellular space] + H2O [cytosol] -> ADP [cytosol] + 2 Citrate [cytosol] + Fe3+ [cytosol] + H+ [cytosol] + Phosphate [cytosol]. Iron  III  dicitrate transport via ABC system, encoded by (HP0889 and HP0888) or HP1400 or HP0807 or HP0686.
- Formate [extracellular space] <-> Formate [cytosol]. Formate transport via diffusion, no gene assigned.
- D-Galactose [extracellular space] + H+ [extracellular space] -> D-Galactose [cytosol] + H+ [cytosol]. D galactose transport in via proton symport, encoded by HP1174.
- D-Glucose [extracellular space] + H+ [extracellular space] -> D-Glucose [cytosol] + H+ [cytosol]. D-glucose transport in via proton symport, encoded by HP1174.
- ATP [cytosol] + L-Glutamine [extracellular space] + H2O [cytosol] -> ADP [cytosol] + L-Glutamine [cytosol] + H+ [cytosol] + Phosphate [cytosol]. L-glutamine transport via ABC system (EC 3.6.3.21), encoded by HP1171 and HP1169 and HP1170 and HP1172.
- H+ [extracellular space] + Phosphate [extracellular space] <-> H+ [cytosol] + Phosphate [cytosol]. Phosphate reversible transport via symport, encoded by HP1491.
- L-Glutamate [extracellular space] + H+ [extracellular space] <-> L-Glutamate [cytosol] + H+ [cytosol]. L glutamate transport via proton symport reversible, encoded by HP1506.
- Glycine [extracellular space] + H+ [extracellular space] -> Glycine [cytosol] + H+ [cytosol]. Glycine reversible transport via proton symport, encoded by HP0942.
- Guanosine [extracellular space] + H+ [extracellular space] -> Guanosine [cytosol] + H+ [cytosol]. Guanosine transport in via proton symport, no gene assigned.
- Guanine [extracellular space] <-> Guanine [cytosol]. Guanine transport, no gene assigned.
- Carbonic acid [extracellular space] <-> Carbonic acid [cytosol]. H2CO3TP, no gene assigned.
- H2O [extracellular space] <-> H2O [cytosol]. H2O transport via diffusion, no gene assigned.
- ATP [cytosol] + H2O [cytosol] + Protoheme [extracellular space] -> ADP [cytosol] + H+ [cytosol] + Protoheme [cytosol] + Phosphate [cytosol]. Heme transport via ABC system (EC 3.6.3.41), no gene assigned.
- Hypoxanthine [extracellular space] <-> Hypoxanthine [cytosol]. Hypoxanthine transport, no gene assigned.
- H+ [extracellular space] + L-Lysine [extracellular space] <-> H+ [cytosol] + L-Lysine [cytosol]. L lysine reversible transport via proton symport, no gene assigned.
- H+ [extracellular space] + L-Lactate [extracellular space] <-> H+ [cytosol] + L-Lactate [cytosol]. L lactate reversible transport via proton symport, encoded by HP0141 and HP0140.
- H+ [extracellular space] + L-Malate [extracellular space] <-> H+ [cytosol] + L-Malate [cytosol]. L malate reversible transport via proton symport, encoded by HP0724.
- Nitrite [cytosol] -> Nitrite [extracellular space]. Nitrite transport, extracellular, encoded by HP0313.
- H+ [extracellular space] + Sodium [cytosol] <-> H+ [cytosol] + Sodium [extracellular space]. Sodium proton antiporter HNA is 11, encoded by nhaA [HP1552] or HP1183.
- Ammonium [extracellular space] <-> Ammonium [cytosol]. Ammonia reversible transport, no gene assigned.
- H+ [extracellular space] + NMN [extracellular space] -> H+ [cytosol] + NMN [cytosol]. Nmntp, encoded by HP1290.
- Nitric oxide [extracellular space] <-> Nitric oxide [cytosol]. NO transport (diffusion), no gene assigned.
- O2 [extracellular space] <-> O2 [cytosol]. O2 transport diffusion, no gene assigned.
- H+ [extracellular space] + Ornithine [extracellular space] <-> H+ [cytosol] + Ornithine [cytosol]. Orntithine reversible transport in via proton symport, encoded by HP1017.
- H+ [extracellular space] + L-Phenylalanine [extracellular space] <-> H+ [cytosol] + L-Phenylalanine [cytosol]. L phenylalanine reversible transport via proton symport, no gene assigned.
- Pimelate [extracellular space] <-> Pimelate [cytosol]. PIMEtr, no gene assigned.
- H+ [extracellular space] + L-Proline [extracellular space] <-> H+ [cytosol] + L-Proline [cytosol]. L proline reversible transport via proton symport, encoded by HP0936.
- Sodium [extracellular space] + L-Proline [extracellular space] <-> Sodium [cytosol] + L-Proline [cytosol]. Na+/Proline-L symporter, encoded by HP0055.
- H+ [extracellular space] + Pyruvate [extracellular space] <-> H+ [cytosol] + Pyruvate [cytosol]. Pyruvate transport in via proton symport, no gene assigned.
- H+ [extracellular space] + L-Serine [extracellular space] <-> H+ [cytosol] + L-Serine [cytosol]. L serine reversible transport via proton symport, encoded by HP0133.
- ATP [cytosol] + H2O [cytosol] + Sulfate [extracellular space] -> ADP [cytosol] + H+ [cytosol] + Phosphate [cytosol] + Sulfate [cytosol]. Sulfate transport via ABC system (EC 3.6.3.25), encoded by HP0228.
- H+ [extracellular space] + Thymidine [extracellular space] -> H+ [cytosol] + Thymidine [cytosol]. Thymidine transport in via proton symport, encoded by HP1180.
- H+ [extracellular space] + L-Threonine [extracellular space] <-> H+ [cytosol] + L-Threonine [cytosol]. L threonine reversible transport via proton symport, no gene assigned.
- H+ [extracellular space] + L-Tryptophan [extracellular space] <-> H+ [cytosol] + L-Tryptophan [cytosol]. L tryptophan reversible transport via proton symport, no gene assigned.
- H+ [extracellular space] + L-Tyrosine [extracellular space] <-> H+ [cytosol] + L-Tyrosine [cytosol]. L tyrosine reversible transport via proton symport, no gene assigned.
- H+ [extracellular space] + Uracil [extracellular space] -> H+ [cytosol] + Uracil [cytosol]. Uracil transport in via proton symport, no gene assigned.
- Urea [extracellular space] <-> Urea [cytosol]. Urea transport via facilitate diffusion, encoded by HP0071.
- H+ [extracellular space] + Uridine [extracellular space] -> H+ [cytosol] + Uridine [cytosol]. Uridine transport in via proton symport, encoded by HP1180.
- H+ [extracellular space] + Xanthine [extracellular space] -> H+ [cytosol] + Xanthine [cytosol]. Xanthine transport in via proton symport, no gene assigned.
- Fumarate [cytosol] + H+ [extracellular space] -> Fumarate [extracellular space] + H+ [cytosol]. FUMt3, no gene assigned.
- Fumarate [extracellular space] + Succinate [cytosol] <-> Fumarate [cytosol] + Succinate [extracellular space]. Succinate:fumarate antiporter, encoded by HP0724.
- H+ [extracellular space] + Succinate [extracellular space] <-> H+ [cytosol] + Succinate [cytosol]. Succinate transport via proton symport, encoded by HP0724.
- H+ [extracellular space] + Nitrate [extracellular space] -> H+ [cytosol] + Nitrate [cytosol]. Nitrate transport in via proton symport, no gene assigned.
- H+ [extracellular space] + Nitrate [cytosol] -> H+ [cytosol] + Nitrate [extracellular space]. Nitrate transport in via proton symport, no gene assigned.

Genes: HP1180, HP1091, HP0942, HP1017, HP0724, HP0687, HP0889, HP0888, HP1400, HP0807, HP0686, HP1174, HP1171, HP1169, HP1170, HP1172, HP1491, HP1506, HP0141, HP0140, HP0313, nhaA, HP1183, HP1290, HP0936, HP0055, HP0133, HP0228, HP0071